Cholesterol metabolism in Clostridium pasteurianum DSM 525 ATCC 6013
Subsystem of AGORA2 Clostridium pasteurianum DSM 525 ATCC 6013, a genome-scale metabolic model of Clostridium pasteurianum DSM 525 ATCC 6013, version 2.01. It holds 4 reactions and 4 genes.

1. Dimethylallyltranstransferase, EC 2.5.1.1
   Dimethylallyl diphosphate + Isopentenyl diphosphate → Geranyl diphosphate + Diphosphate  (cytosol)
   Genes: F502_RS16850 and F502_RS16850 and F502_RS16850 and (F502_RS08415 or F502_RS16850)

2. Geranyltranstransferase, EC 2.5.1.10
   Geranyl diphosphate + Isopentenyl diphosphate → Farnesyl diphosphate + Diphosphate  (cytosol)
   Genes: F502_RS16850 and F502_RS16850 and F502_RS16850 and (F502_RS08415 or F502_RS16850)

3. Farnesyltranstransferase, EC 2.5.1.29
   Farnesyl diphosphate + Isopentenyl diphosphate → 2-trans,6-trans,10-trans-geranylgeranyl diphosphate(3-) + Diphosphate  (cytosol)
   Genes: F502_RS16850 or F502_RS16850

4. Farnesyltranstransferase (Trans, Trans, Cis-Geranylgeranyl Diphosphate-Generating), EC 2.5.1.-
   Farnesyl diphosphate + Isopentenyl diphosphate → Diphosphate + trans,trans,cis-Geranylgeranyl diphosphate  (cytosol)
   Genes: F502_RS04505 or F502_RS07025